Glycerophospholipid metabolism in Erysipelotrichaceae bacterium 5 2 54FAA
Subsystem of AGORA2 Erysipelotrichaceae bacterium 5 2 54FAA, a genome-scale metabolic model of Erysipelotrichaceae bacterium 5 2 54FAA, version 2.01. It holds 137 reactions and 15 genes.

reaction | equation | compartment | EC | gene rule | PMID
AIHPDCOATA: 14-methyl-hexa-decanoyl-ACP[acyl-carrier-protein] transferase | 14-methyl-hexa-decanoyl-ACP + CoA ⇌ acyl carrier protein + fa12coa,Anteiso-C17:0 CoA Anteisoheptadecanoyl-CoA | cytosol | 2.3.1.180 | 552396.3.peg.2423 | -
2MBCOATA: 2-methylbutanoyl-CoA[acyl-carrier-protein] transferase | 2-methylbutanoyl-CoA(4-) + acyl carrier protein ⇌ 2-methylbutanoyl-ACP,2-methylbutyryl-ACP + CoA | cytosol | 2.3.1.180 | 552396.3.peg.2423 | -
AIPDCOATA: 12-methyl-tetra-decanoyl-ACP[acyl-carrier-protein] transferase | 12-methyl-tetra-decanoyl-ACP + CoA ⇌ acyl carrier protein + fa4coa,Anteiso-C15:0 CoA Anteisopentadecanoyl-CoA | cytosol | 2.3.1.180 | 552396.3.peg.2423 | -
IBCOATA: 2-methylpropionyl-CoA[acyl-carrier-protein] transferase | acyl carrier protein + isobutyryl-CoA(4-) ⇌ 2-methylpropionyl-ACP,isobutyryl-ACP + CoA | cytosol | 2.3.1.180 | 552396.3.peg.2423 | -
IHDCOATA: 14-methyl-pentadecanoyl-ACP[acyl-carrier-protein] transferase | 14-methyl-pentadecanoyl-ACP + CoA ⇌ acyl carrier protein + fa6coa,Iso-C16:0 CoA Isohexadecanoyl-CoA | cytosol | 2.3.1.180 | 552396.3.peg.2423 | -
IHPDCOATA: 15-methyl-hexa-decanoyl-ACP[acyl-carrier-protein] transferase | 15-methyl-hexa-decanoyl-ACP + CoA ⇌ acyl carrier protein + fa11coa, Iso-C17:0 CoA Isoheptadecanoyl-CoA | cytosol | 2.3.1.180 | 552396.3.peg.2423 | -
IPDCOATA: 13-methyl-tetra-decanoyl-ACP[acyl-carrier-protein] transferase | 13-methyl-tetra-decanoyl-ACP + CoA ⇌ acyl carrier protein + fa3coa,Iso-C15:0 CoA Isopentadecanoyl-CoA | cytosol | 2.3.1.180 | 552396.3.peg.2423 | -
ITDCOATA: 12-methyl-tridecanoyl-ACP[acyl-carrier-protein] transferase | 12-methyl-tridecanoyl-ACP + CoA ⇌ acyl carrier protein + fa1coa,Iso-C14:0 CoA Isotetradecanoyl-CoA | cytosol | 2.3.1.180 | 552396.3.peg.2423 | -
IVCOATA: 3-methylbutanoyl-CoA[acyl-carrier-protein] transferase | acyl carrier protein + Isovaleryl-CoA ⇌ 3-methylbutanoyl-ACP,isovaleryl-ACP + CoA | cytosol | 2.3.1.180 | 552396.3.peg.2423 | -
PMTCOATA: hexadecanoyl-ACP[acyl-carrier-protein] transferase | CoA + Palmitoyl-ACP (n-C16:0ACP) ⇌ acyl carrier protein + Palmitoyl-CoA (n-C16:0CoA) | cytosol | 2.3.1.180 | 552396.3.peg.2423 | -
STCOATA: stearyl-ACP[acyl-carrier-protein] transferase | CoA + Octadecanoyl-ACP (n-C18:0ACP) ⇌ acyl carrier protein + Stearoyl-CoA (n-C18:0CoA) | cytosol | 2.3.1.180 | 552396.3.peg.2423 | -
TDCOATA: tetradecanoyl-ACP[acyl-carrier-protein] transferase | CoA + Myristoyl-ACP (n-C14:0ACP) ⇌ acyl carrier protein + Tetradecanoyl-CoA (n-C14:0CoA) | cytosol | 2.3.1.180 | 552396.3.peg.2423 | -
ACOAAGPAT140: myristoyl-1-acylglycerol-3-phosphate O-acyltransferase | 1-tetradecanoyl-sn-glycerol 3-phosphate + Tetradecanoyl-CoA (n-C14:0CoA) → CoA + 1,2-ditetradecanoyl-sn-glycerol 3-phosphate | cytosol | 2.3.1.51 | 552396.3.peg.2417 | -
DASYN140: CDP-diacylglycerol synthetase (n-C14:0) | CTP + H+ + 1,2-ditetradecanoyl-sn-glycerol 3-phosphate → CDP-1,2-ditetradecanoylglycerol + Diphosphate | cytosol | 2.7.7.41 | 552396.3.peg.814 | -
PGSA140: Phosphatidylglycerol synthase (n-C14:0) | CDP-1,2-ditetradecanoylglycerol + Glycerol 3-phosphate → CMP + H+ + Phosphatidylglycerophosphate (ditetradecanoyl, n-C14:0) | cytosol | 2.7.8.5 | 552396.3.peg.1061 or 552396.3.peg.2390 | -
ACOAAGPAT180: stearoyl-1-acylglycerol-3-phosphate O-acyltransferase | 1-octadecanoyl-sn-glycerol 3-phosphate + Stearoyl-CoA (n-C18:0CoA) → CoA + 1,2-dioctadecanoyl-sn-glycerol 3-phosphate | cytosol | 2.3.1.51 | 552396.3.peg.2417 | -
DASYN180: CDP-diacylglycerol synthetase (n-C18:0) | CTP + H+ + 1,2-dioctadecanoyl-sn-glycerol 3-phosphate → CDP-1,2-dioctadecanoylglycerol + Diphosphate | cytosol | 2.7.7.41 | 552396.3.peg.814 | -
PGSA180: Phosphatidylglycerol synthase (n-C18:0) | CDP-1,2-dioctadecanoylglycerol + Glycerol 3-phosphate → CMP + H+ + Phosphatidylglycerophosphate (dioctadecanoyl, n-C18:0) | cytosol | 2.7.8.5 | 552396.3.peg.1061 or 552396.3.peg.2390 | -
ACOAAGPAT160: palmitoyl-1-acylglycerol-3-phosphate O-acyltransferase | 1-hexadecanoyl-sn-glycerol 3-phosphate + Palmitoyl-CoA (n-C16:0CoA) → CoA + 1,2-dihexadecanoyl-sn-glycerol 3-phosphate | cytosol | 2.3.1.51 | 552396.3.peg.2417 | -
DASYN160: CDP-diacylglycerol synthetase (n-C16:0) | CTP + H+ + 1,2-dihexadecanoyl-sn-glycerol 3-phosphate → CDP-1,2-dihexadecanoylglycerol + Diphosphate | cytosol | 2.7.7.41 | 552396.3.peg.814 | -
PGSA160: Phosphatidylglycerol synthase (n-C16:0) | CDP-1,2-dihexadecanoylglycerol + Glycerol 3-phosphate → CMP + H+ + Phosphatidylglycerophosphate (dihexadecanoyl, n-C16:0) | cytosol | 2.7.8.5 | 552396.3.peg.1061 or 552396.3.peg.2390 | -
ACOAAGPATI14: isotetradecanoyl-1-acylglycerol-3-phosphate O-acyltransferase | 1-isotetradecanoyl-sn-glycerol 3-phosphate (12-methyl-tridecanoyl, iso-C14) + fa1coa,Iso-C14:0 CoA Isotetradecanoyl-CoA → CoA + H+ + 1,2-diisotetradecanoyl-sn-glycerol 3-phosphate (12-methyl-tridecanoyl, iso-C14) | cytosol | 2.3.1.51 | 552396.3.peg.2417 | -
DASYNI14: isotetradecanoyl-phosphatidate cytidylyltransferase | CTP + H+ + 1,2-diisotetradecanoyl-sn-glycerol 3-phosphate (12-methyl-tridecanoyl, iso-C14) → CDP-1,2-diisotetradecanoylglycerol (12-methyl-tridecanoyl, iso-C14) + Diphosphate | cytosol | 2.7.7.41 | 552396.3.peg.814 | -
PGSAI14: isotetradecanoyl-CDPdiacylglycerolsn-glycerol-3-phosphate 3-phosphatidyltransferase | CDP-1,2-diisotetradecanoylglycerol (12-methyl-tridecanoyl, iso-C14) + Glycerol 3-phosphate → CMP + H+ + Phosphatidylglycerophosphate (12-methyltridecanoyl, iso-C14) | cytosol | 2.7.8.5 | 552396.3.peg.1061 or 552396.3.peg.2390 | -
G3PATI14: isotetradecanoyl-glycerol-3-phosphate O-acyltransferase | Glycerol 3-phosphate + H+ + fa1coa,Iso-C14:0 CoA Isotetradecanoyl-CoA → 1-isotetradecanoyl-sn-glycerol 3-phosphate (12-methyl-tridecanoyl, iso-C14) + CoA | cytosol | 2.3.1.15 | 552396.3.peg.1004 | -
ACOAAGPATI15: isopentadecanoyl-1-acylglycerol-3-phosphate O-acyltransferase | 1-isopentadecanoyl-sn-glycerol 3-phosphate (13-methyl-tetradecanoyl, iso-C15) + fa3coa,Iso-C15:0 CoA Isopentadecanoyl-CoA → CoA + H+ + 1,2-diisopentadecanoyl-sn-glycerol 3-phosphate (13-methyl-tetradecanoyl, iso-C15) | cytosol | 2.3.1.51 | 552396.3.peg.2417 | -
DASYNI15: isopentadecanoyl-phosphatidate cytidylyltransferase | CTP + H+ + 1,2-diisopentadecanoyl-sn-glycerol 3-phosphate (13-methyl-tetradecanoyl, iso-C15) → CDP-1,2-diisopentadecanoylglycerol (13-methyl-tetradecanoyl, iso-C15) + Diphosphate | cytosol | 2.7.7.41 | 552396.3.peg.814 | -
PGSAI15: isopentadecanoyl-CDPdiacylglycerolsn-glycerol-3-phosphate 3-phosphatidyltransferase | CDP-1,2-diisopentadecanoylglycerol (13-methyl-tetradecanoyl, iso-C15) + Glycerol 3-phosphate → CMP + H+ + Phosphatidylglycerophosphate (13-methyltetradecanoyl, iso-C15) | cytosol | 2.7.8.5 | 552396.3.peg.1061 or 552396.3.peg.2390 | -
G3PATI15: isopentadecanoyl-glycerol-3-phosphate O-acyltransferase | Glycerol 3-phosphate + H+ + fa3coa,Iso-C15:0 CoA Isopentadecanoyl-CoA → 1-isopentadecanoyl-sn-glycerol 3-phosphate (13-methyl-tetradecanoyl, iso-C15) + CoA | cytosol | 2.3.1.15 | 552396.3.peg.1004 | -
ACOAAGPATI17: isoheptadecanoyl-1-acylglycerol-3-phosphate O-acyltransferase | 1-isoheptadecanoyl-sn-glycerol 3-phosphate (15-methyl-hexadecanoyl, iso-C17) + fa11coa, Iso-C17:0 CoA Isoheptadecanoyl-CoA → CoA + 1,2-diisoheptadecanoyl-sn-glycerol 3-phosphate (15-methyl-hexadecanoyl, iso-C17) | cytosol | 2.3.1.51 | 552396.3.peg.2417 | -
DASYNI17: isoheptadecanoyl-phosphatidate cytidylyltransferase | CTP + H+ + 1,2-diisoheptadecanoyl-sn-glycerol 3-phosphate (15-methyl-hexadecanoyl, iso-C17) → CDP-1,2-diisoheptadecanoylglycerol (15-methyl-hexadecanoyl, iso-C17) + Diphosphate | cytosol | 2.7.7.41 | 552396.3.peg.814 | -
PGSAI17: isoheptadecanoyl-CDPdiacylglycerolsn-glycerol-3-phosphate 3-phosphatidyltransferase | CDP-1,2-diisoheptadecanoylglycerol (15-methyl-hexadecanoyl, iso-C17) + Glycerol 3-phosphate → CMP + H+ + Phosphatidylglycerophosphate (15-methyl-hexadecanoyl, iso-C17) | cytosol | 2.7.8.5 | 552396.3.peg.1061 or 552396.3.peg.2390 | -
G3PATI17: isoheptadecanoyl-glycerol-3-phosphate O-acyltransferase | Glycerol 3-phosphate + fa11coa, Iso-C17:0 CoA Isoheptadecanoyl-CoA → 1-isoheptadecanoyl-sn-glycerol 3-phosphate (15-methyl-hexadecanoyl, iso-C17) + CoA | cytosol | 2.3.1.15 | 552396.3.peg.1004 | -
ACOAAGPATI16: isohexadecanoyl-1-acylglycerol-3-phosphate O-acyltransferase | 1-isohexadecanoyl-sn-glycerol 3-phosphate (14-methyl-pentadecanoyl, iso-C16) + fa6coa,Iso-C16:0 CoA Isohexadecanoyl-CoA → CoA + H+ + 1,2-diisohexadecanoyl-sn-glycerol 3-phosphate (14-methyl-pentadecanoyl, iso-C16) | cytosol | 2.3.1.51 | 552396.3.peg.2417 | -
DASYNI16: isohexadecanoyl-phosphatidate cytidylyltransferase | CTP + H+ + 1,2-diisohexadecanoyl-sn-glycerol 3-phosphate (14-methyl-pentadecanoyl, iso-C16) → CDP-1,2-diisohexadecanoylglycerol (14-methyl-pentadecanoyl, iso-C16) + Diphosphate | cytosol | 2.7.7.41 | 552396.3.peg.814 | -
PGSAI16: isohexadecanoyl-CDPdiacylglycerolsn-glycerol-3-phosphate 3-phosphatidyltransferase | CDP-1,2-diisohexadecanoylglycerol (14-methyl-pentadecanoyl, iso-C16) + Glycerol 3-phosphate → CMP + H+ + Phosphatidylglycerophosphate (14-methylpentadecanoyl, iso-C16) | cytosol | 2.7.8.5 | 552396.3.peg.1061 or 552396.3.peg.2390 | -
G3PATI16: isohexadecanoyl-glycerol-3-phosphate O-acyltransferase | Glycerol 3-phosphate + H+ + fa6coa,Iso-C16:0 CoA Isohexadecanoyl-CoA → 1-isohexadecanoyl-sn-glycerol 3-phosphate (14-methyl-pentadecanoyl, iso-C16) + CoA | cytosol | 2.3.1.15 | 552396.3.peg.1004 | -
ACOAAGPATAI15: anteisopentadecanoyl-1-acylglycerol-3-phosphate O-acyltransferase | 1-anteisopentadecanoyl-sn-glycerol 3-phosphate (12-methyl-tetradecanoyl, anteiso-C15) + fa4coa,Anteiso-C15:0 CoA Anteisopentadecanoyl-CoA → CoA + H+ + 1,2-dianteisopentadecanoyl-sn-glycerol 3-phosphate (12-methyl-tetradecanoyl, anteiso-C15) | cytosol | 2.3.1.51 | 552396.3.peg.2417 | -
DASYNAI15: anteisopentadecanoyl-phosphatidate cytidylyltransferase | CTP + H+ + 1,2-dianteisopentadecanoyl-sn-glycerol 3-phosphate (12-methyl-tetradecanoyl, anteiso-C15) → CDP-1,2-dianteisopentadecanoylglycerol (12-methyl-tetradecanoyl, anteiso-C15) + Diphosphate | cytosol | 2.7.7.41 | 552396.3.peg.814 | -
PGSAAI15: anteisopentadecanoyl-CDPdiacylglycerolsn-glycerol-3-phosphate 3-phosphatidyltransferase | CDP-1,2-dianteisopentadecanoylglycerol (12-methyl-tetradecanoyl, anteiso-C15) + Glycerol 3-phosphate → CMP + H+ + Phosphatidylglycerophosphate (12-methyl-tetradecanoyl, anteiso-C15) | cytosol | 2.7.8.5 | 552396.3.peg.1061 or 552396.3.peg.2390 | -
G3PATAI15: anteisopentadecanoyl-glycerol-3-phosphate O-acyltransferase | fa4coa,Anteiso-C15:0 CoA Anteisopentadecanoyl-CoA + Glycerol 3-phosphate + H+ → 1-anteisopentadecanoyl-sn-glycerol 3-phosphate (12-methyl-tetradecanoyl, anteiso-C15) + CoA | cytosol | 2.3.1.15 | 552396.3.peg.1004 | -
ACOAAGPATAI17: anteisoheptadecanoyl-1-acylglycerol-3-phosphate O-acyltransferase | 1-anteisoheptadecanoyl-sn-glycerol 3-phosphate (14-methyl-hexadecanoyl, anteiso-C17) + fa12coa,Anteiso-C17:0 CoA Anteisoheptadecanoyl-CoA → CoA + 1,2-dianteisoheptadecanoyl-sn-glycerol 3-phosphate (14-methyl-hexadecanoyl, anteiso-C17) | cytosol | 2.3.1.51 | 552396.3.peg.2417 | -
DASYNAI17: anteisoheptadecanoyl-phosphatidate cytidylyltransferase | CTP + H+ + 1,2-dianteisoheptadecanoyl-sn-glycerol 3-phosphate (14-methyl-hexadecanoyl, anteiso-C17) → CDP-1,2-dianteisoheptadecanoylglycerol (14-methyl-hexadecanoyl, anteiso-C17) + Diphosphate | cytosol | 2.7.7.41 | 552396.3.peg.814 | -
PGSAAI17: anteisoheptadecanoyl-CDPdiacylglycerolsn-glycerol-3-phosphate 3-phosphatidyltransferase | CDP-1,2-dianteisoheptadecanoylglycerol (14-methyl-hexadecanoyl, anteiso-C17) + Glycerol 3-phosphate → CMP + H+ + Phosphatidylglycerophosphate (14-methyl-hexadecanoyl, anteiso-C17) | cytosol | 2.7.8.5 | 552396.3.peg.1061 or 552396.3.peg.2390 | -
G3PATAI17: anteisoheptadecanoyl-glycerol-3-phosphate O-acyltransferase | fa12coa,Anteiso-C17:0 CoA Anteisoheptadecanoyl-CoA + Glycerol 3-phosphate → 1-anteisoheptadecanoyl-sn-glycerol 3-phosphate (14-methyl-hexadecanoyl, anteiso-C17) + CoA | cytosol | 2.3.1.15 | 552396.3.peg.1004 | -
CLPNS140: myristoyl-cardiolipin synthase | 2 Phosphatidylglycerol (ditetradecanoyl, n-C14:0) ⇌ cardiolipin (tetratetradecanoyl, n-C14:0) + Glycerol | cytosol | 2.7.8.- | 552396.3.peg.2083 or 552396.3.peg.463 | -
CLPNS160: palmitoyl-cardiolipin synthase | 2 Phosphatidylglycerol (dihexadecanoyl, n-C16:0) ⇌ cardiolipin (tetrahexadecanoyl, n-C16:0) + Glycerol | cytosol | 2.7.8.- | 552396.3.peg.2083 or 552396.3.peg.463 | -
CLPNS180: stearoyl-cardiolipin synthase | 2 Phosphatidylglycerol (dioctadecanoyl, n-C18:0) ⇌ cardiolipin (tetraoctadecanoyl, n-C18:0) + Glycerol | cytosol | 2.7.8.- | 552396.3.peg.2083 or 552396.3.peg.463 | -
CLPNSAI15: anteisopentadecanoyl-cardiolipin synthase | 2 Phosphatidylglycerol (12-methyl-tetradecanoyl, anteiso-C15) ⇌ cardiolipin (12-methyl-tetradecanoyl, anteiso-C15) + Glycerol | cytosol | 2.7.8.- | 552396.3.peg.2083 or 552396.3.peg.463 | -
CLPNSAI17: anteisoheptadecanoyl-cardiolipin synthase | 2 Phosphatidylglycerol (14-methyl-hexadecanoyl, anteiso-C17) ⇌ cardiolipin (14-methyl-hexadecanoyl, anteiso-C17) + Glycerol | cytosol | 2.7.8.- | 552396.3.peg.2083 or 552396.3.peg.463 | -
CLPNSI14: isotetradecanoyl-cardiolipin synthase | 2 Phosphatidylglycerol (12-methyltridecanoyl, iso-C14) ⇌ cardiolipin (12-methyl-tridecanoyl, iso-C14) + Glycerol | cytosol | 2.7.8.- | 552396.3.peg.2083 or 552396.3.peg.463 | -
CLPNSI15: isopentadecanoyl-cardiolipin synthase | 2 Phosphatidylglycerol (13-methyltetradecanoyl, iso-C15) ⇌ cardiolipin (13-methyl-tetradecanoyl, iso-C15) + Glycerol | cytosol | 2.7.8.- | 552396.3.peg.2083 or 552396.3.peg.463 | -
CLPNSI16: isohexadecanoyl-cardiolipin synthase | 2 Phosphatidylglycerol (14-methylpentadecanoyl, iso-C16) ⇌ cardiolipin (14-methyl-pentadecanoyl, iso-C16) + Glycerol | cytosol | 2.7.8.- | 552396.3.peg.2083 or 552396.3.peg.463 | -
CLPNSI17: isoheptadecanoyl-cardiolipin synthase | 2 Phosphatidylglycerol (15-methyl-hexadecanoyl, iso-C17) ⇌ cardiolipin (15-methyl-hexadecanoyl, iso-C17) + Glycerol | cytosol | 2.7.8.- | 552396.3.peg.2083 or 552396.3.peg.463 | -
GLYCDx: Glycerol dehydrogenase | Glycerol + NAD+ → glycerone + H+ + NADH | cytosol | 1.1.1.6 | 552396.3.peg.1042 | -
DHAK: dihydroxyacetone kinase | ATP + glycerone → ADP + Dihydroxyacetone phosphate + H+ | cytosol | 2.7.1.29 | 552396.3.peg.1926 and 552396.3.peg.1927 | -
G3PD1: Glycerol-3-Phosphate Dehydrogenase (NAD) | Glycerol 3-phosphate + NAD+ ⇌ Dihydroxyacetone phosphate + H+ + NADH | cytosol | 1.1.1.94 | 552396.3.peg.925 | -
GLYK: Glycerol Kinase | ATP + Glycerol → ADP + Glycerol 3-phosphate + H+ | cytosol | 2.7.1.30 | 552396.3.peg.1769 | -
G3PAT120: glycerol-3-phosphate acyltransferase (C12:0) | Dodecanoyl-ACP (n-C12:0ACP) + Glycerol 3-phosphate → 1-acyl-sn-glycerol 3-phosphate(2-) + acyl carrier protein | cytosol | 2.3.1.15 | 552396.3.peg.1004 | -
AGPAT120: 1-tetradecanoyl-sn-glycerol 3-phosphate O-acyltransferase (n-C12:0) | 1-acyl-sn-glycerol 3-phosphate(2-) + Dodecanoyl-ACP (n-C12:0ACP) → acyl carrier protein + 1,2-didodecanoyl-sn-glycerol 3-phosphate | cytosol | 2.3.1.51 | 552396.3.peg.2417 | -
DASYN120: CDP-diacylglycerol synthetase (n-C12:0) | CTP + H+ + 1,2-didodecanoyl-sn-glycerol 3-phosphate → CDP-1,2-didodecanoylglycerol + Diphosphate | cytosol | 2.7.7.41 | 552396.3.peg.814 | -
PGSA120: Phosphatidylglycerol synthase (n-C12:0) | CDP-1,2-didodecanoylglycerol + Glycerol 3-phosphate → CMP + H+ + Phosphatidylglycerophosphate (didodecanoyl, n-C12:0) | cytosol | 2.7.8.5 | 552396.3.peg.1061 or 552396.3.peg.2390 | -
LPLIPAL1A120: Lysophospholipase L1 (2-acylglycerophosphotidate, n-C12:0) | 1-acyl-sn-glycerol 3-phosphate(2-) + H2O → laurate + Glycerol 3-phosphate + H+ | cytosol | 3.1.1.5 | 552396.3.peg.1030 | -
G3PAT140: glycerol-3-phosphate acyltransferase (C14:0) | Glycerol 3-phosphate + Myristoyl-ACP (n-C14:0ACP) → 1-tetradecanoyl-sn-glycerol 3-phosphate + acyl carrier protein | cytosol | 2.3.1.15 | 552396.3.peg.1004 | -
AGPAT140: 1-tetradecanoyl-sn-glycerol 3-phosphate O-acyltransferase (n-C14:0) | 1-tetradecanoyl-sn-glycerol 3-phosphate + Myristoyl-ACP (n-C14:0ACP) → acyl carrier protein + 1,2-ditetradecanoyl-sn-glycerol 3-phosphate | cytosol | 2.3.1.51 | 552396.3.peg.2417 | -
LPLIPAL1A140: Lysophospholipase L1 (2-acylglycerophosphotidate, n-C14:0) | 1-tetradecanoyl-sn-glycerol 3-phosphate + H2O → Glycerol 3-phosphate + H+ + tetradecanoate (n-C14:0) | cytosol | 3.1.1.5 | 552396.3.peg.1030 | -
G3PAT141: glycerol-3-phosphate acyltransferase (C14:1) | Glycerol 3-phosphate + cis-tetradec-7-enoyl-[acyl-carrier protein] (n-C14:1) → 1-tetradec-7-enoyl-sn-glycerol 3-phosphate + acyl carrier protein | cytosol | 2.3.1.15 | 552396.3.peg.1004 | -
AGPAT141: 1-tetradec-7-enoyl-sn-glycerol 3-phosphate O-acyltransferase (n-C14:1) | 1-tetradec-7-enoyl-sn-glycerol 3-phosphate + cis-tetradec-7-enoyl-[acyl-carrier protein] (n-C14:1) → acyl carrier protein + 1,2-ditetradec-7-enoyl-sn-glycerol 3-phosphate | cytosol | 2.3.1.51 | 552396.3.peg.2417 | -
DASYN141: CDP-diacylglycerol synthetase (n-C14:1) | CTP + H+ + 1,2-ditetradec-7-enoyl-sn-glycerol 3-phosphate → CDP-1,2-ditetradec-7-enoylglycerol + Diphosphate | cytosol | 2.7.7.41 | 552396.3.peg.814 | -
PGSA141: Phosphatidylglycerol synthase (n-C14:1) | CDP-1,2-ditetradec-7-enoylglycerol + Glycerol 3-phosphate → CMP + H+ + Phosphatidylglycerophosphate (ditetradec-7-enoyl, n-C14:1) | cytosol | 2.7.8.5 | 552396.3.peg.1061 or 552396.3.peg.2390 | -
LPLIPAL1A141: Lysophospholipase L1 (2-acylglycerophosphotidate, n-C14:1) | 1-tetradec-7-enoyl-sn-glycerol 3-phosphate + H2O → Glycerol 3-phosphate + H+ + tetradecenoate (n-C14:1) | cytosol | 3.1.1.5 | 552396.3.peg.1030 | -
G3PAT160: glycerol-3-phosphate acyltransferase (C16:0) | Glycerol 3-phosphate + Palmitoyl-ACP (n-C16:0ACP) → 1-hexadecanoyl-sn-glycerol 3-phosphate + acyl carrier protein | cytosol | 2.3.1.15 | 552396.3.peg.1004 | -
AGPAT160: 1-hexadecanoyl-sn-glycerol 3-phosphate O-acyltransferase (n-C16:0) | 1-hexadecanoyl-sn-glycerol 3-phosphate + Palmitoyl-ACP (n-C16:0ACP) → acyl carrier protein + 1,2-dihexadecanoyl-sn-glycerol 3-phosphate | cytosol | 2.3.1.51 | 552396.3.peg.2417 | -
LPLIPAL1A160: Lysophospholipase L1 (2-acylglycerophosphotidate, n-C16:0) | 1-hexadecanoyl-sn-glycerol 3-phosphate + H2O → Glycerol 3-phosphate + H+ + Hexadecanoate (n-C16:0) | cytosol | 3.1.1.5 | 552396.3.peg.1030 | -
G3PAT161: glycerol-3-phosphate acyltransferase (C16:1) | Glycerol 3-phosphate + cis-hexadec-9-enoyl-[acyl-carrier protein] (n-C16:1) → 1-hexadec-9-enoyl-sn-glycerol 3-phosphate + acyl carrier protein | cytosol | 2.3.1.15 | 552396.3.peg.1004 | -
AGPAT161: 1-hexadec-7-enoyl-sn-glycerol 3-phosphate O-acyltransferase (n-C16:1) | 1-hexadec-9-enoyl-sn-glycerol 3-phosphate + cis-hexadec-9-enoyl-[acyl-carrier protein] (n-C16:1) → acyl carrier protein + 1,2-dihexadec-9-enoyl-sn-glycerol 3-phosphate | cytosol | 2.3.1.51 | 552396.3.peg.2417 | -
DASYN161: CDP-diacylglycerol synthetase (n-C16:1) | CTP + H+ + 1,2-dihexadec-9-enoyl-sn-glycerol 3-phosphate → CDP-1,2-dihexadec-9-enoylglycerol + Diphosphate | cytosol | 2.7.7.41 | 552396.3.peg.814 | -
PGSA161: Phosphatidylglycerol synthase (n-C16:1) | CDP-1,2-dihexadec-9-enoylglycerol + Glycerol 3-phosphate → CMP + H+ + Phosphatidylglycerophosphate (dihexadec-9-enoyl, n-C16:1) | cytosol | 2.7.8.5 | 552396.3.peg.1061 or 552396.3.peg.2390 | -
LPLIPAL1A161: Lysophospholipase L1 (2-acylglycerophosphotidate, n-C16:1) | 1-hexadec-9-enoyl-sn-glycerol 3-phosphate + H2O → Glycerol 3-phosphate + H+ + Hexadecenoate (n-C16:1) | cytosol | 3.1.1.5 | 552396.3.peg.1030 | -
G3PAT180: glycerol-3-phosphate acyltransferase (C18:0) | Glycerol 3-phosphate + Octadecanoyl-ACP (n-C18:0ACP) → 1-octadecanoyl-sn-glycerol 3-phosphate + acyl carrier protein | cytosol | 2.3.1.15 | 552396.3.peg.1004 | -
AGPAT180: 1-octadecanoyl-sn-glycerol 3-phosphate O-acyltransferase (n-C18:0) | 1-octadecanoyl-sn-glycerol 3-phosphate + Octadecanoyl-ACP (n-C18:0ACP) → acyl carrier protein + 1,2-dioctadecanoyl-sn-glycerol 3-phosphate | cytosol | 2.3.1.51 | 552396.3.peg.2417 | -
LPLIPAL1A180: Lysophospholipase L1 (2-acylglycerophosphotidate, n-C18:0) | 1-octadecanoyl-sn-glycerol 3-phosphate + H2O → Glycerol 3-phosphate + H+ + octadecanoate (n-C18:0) | cytosol | 3.1.1.5 | 552396.3.peg.1030 | -
G3PAT181: glycerol-3-phosphate acyltransferase (C18:1) | Glycerol 3-phosphate + cis-octadec-11-enoyl-[acyl-carrier protein] (n-C18:1) → 1-octadec-11-enoyl-sn-glycerol 3-phosphate + acyl carrier protein | cytosol | 2.3.1.15 | 552396.3.peg.1004 | -
AGPAT181: 1-octadec-7-enoyl-sn-glycerol 3-phosphate O-acyltransferase (n-C18:1) | 1-octadec-11-enoyl-sn-glycerol 3-phosphate + cis-octadec-11-enoyl-[acyl-carrier protein] (n-C18:1) → acyl carrier protein + 1,2-dioctadec-11-enoyl-sn-glycerol 3-phosphate | cytosol | 2.3.1.51 | 552396.3.peg.2417 | -
DASYN181: CDP-diacylglycerol synthetase (n-C18:1) | CTP + H+ + 1,2-dioctadec-11-enoyl-sn-glycerol 3-phosphate → CDP-1,2-dioctadec-11-enoylglycerol + Diphosphate | cytosol | 2.7.7.41 | 552396.3.peg.814 | -
PGSA181: Phosphatidylglycerol synthase (n-C18:1) | CDP-1,2-dioctadec-11-enoylglycerol + Glycerol 3-phosphate → CMP + H+ + Phosphatidylglycerophosphate (dioctadec-11-enoyl, n-C18:1) | cytosol | 2.7.8.5 | 552396.3.peg.1061 or 552396.3.peg.2390 | -
LPLIPAL1A181: Lysophospholipase L1 (2-acylglycerophosphotidate, n-C18:1) | 1-octadec-11-enoyl-sn-glycerol 3-phosphate + H2O → Glycerol 3-phosphate + H+ + octadecenoate (n-C18:1) | cytosol | 3.1.1.5 | 552396.3.peg.1030 | -
G3PCT: glycerol-3-phosphate cytidylyltransferase | CTP + Glycerol 3-phosphate + H+ → CDPglycerol + Diphosphate | cytosol | 2.7.7.39 | - | -
G3PD2: glycerol-3-phosphate dehydrogenase (NADP) | Glycerol 3-phosphate + NADP+ → Dihydroxyacetone phosphate + H+ + NADPH | cytosol | 1.1.1.94 | 552396.3.peg.925 | -
DAGK120: diacylglycerol kinase (n-C12:0) | 1,2-Diacyl-sn-glycerol (didodecanoyl, n-C12:0) + ATP → ADP + H+ + 1,2-didodecanoyl-sn-glycerol 3-phosphate | cytosol | 2.7.1.107 | 552396.3.peg.959 | -
DAGK140: diacylglycerol kinase (n-C14:0) | 1,2-Diacyl-sn-glycerol (ditetradecanoyl, n-C14:0) + ATP → ADP + H+ + 1,2-ditetradecanoyl-sn-glycerol 3-phosphate | cytosol | 2.7.1.107 | 552396.3.peg.959 | -
DAGK141: diacylglycerol kinase (n-C14:1) | 1,2-Diacyl-sn-glycerol (ditetradec-7-enoyl, n-C14:1) + ATP → ADP + H+ + 1,2-ditetradec-7-enoyl-sn-glycerol 3-phosphate | cytosol | 2.7.1.107 | 552396.3.peg.959 | -
DAGK160: diacylglycerol kinase (n-C16:0) | 1,2-Diacyl-sn-glycerol (dihexadecanoyl, n-C16:0) + ATP → ADP + H+ + 1,2-dihexadecanoyl-sn-glycerol 3-phosphate | cytosol | 2.7.1.107 | 552396.3.peg.959 | -
DAGK161: diacylglycerol kinase (n-C16:1) | 1,2-Diacyl-sn-glycerol (dihexadec-9-enoyl, n-C16:1) + ATP → ADP + H+ + 1,2-dihexadec-9-enoyl-sn-glycerol 3-phosphate | cytosol | 2.7.1.107 | 552396.3.peg.959 | -
DAGK180: diacylglycerol kinase (n-C18:0) | 1,2-Diacyl-sn-glycerol (dioctadecanoyl, n-C18:0) + ATP → ADP + H+ + 1,2-dioctadecanoyl-sn-glycerol 3-phosphate | cytosol | 2.7.1.107 | 552396.3.peg.959 | -
DAGK181: diacylglycerol kinase (n-C18:1) | 1,2-Diacyl-sn-glycerol (dioctadec-11-enoyl, n-C18:1) + ATP → ADP + H+ + 1,2-dioctadec-11-enoyl-sn-glycerol 3-phosphate | cytosol | 2.7.1.107 | 552396.3.peg.959 | -
IAHDGK: anteisoheptadecanoyl-Diacylglycerol kinase | 1,2-Dianteisoheptadecanoyl-sn-glycerol + ATP → ADP + H+ + 1,2-dianteisoheptadecanoyl-sn-glycerol 3-phosphate (14-methyl-hexadecanoyl, anteiso-C17) | cytosol | 2.7.1.107 | 552396.3.peg.959 | -
IAPDGK: anteisopentadecanoyl-Diacylglycerol kinase | 1,2-Dianteisopentadecanoyl-sn-glycerol + ATP → ADP + H+ + 1,2-dianteisopentadecanoyl-sn-glycerol 3-phosphate (12-methyl-tetradecanoyl, anteiso-C15) | cytosol | 2.7.1.107 | 552396.3.peg.959 | -
IHDGK: isoheptadecanoyl-Diacylglycerol kinase | 1,2-Diisoheptadecanoyl-sn-glycerol + ATP → ADP + H+ + 1,2-diisoheptadecanoyl-sn-glycerol 3-phosphate (15-methyl-hexadecanoyl, iso-C17) | cytosol | 2.7.1.107 | 552396.3.peg.959 | -
IHXDGK: isohexadecanoyl-Diacylglycerol kinase | 1,2-Diisohexadecanoyl-sn-glycerol + ATP → ADP + H+ + 1,2-diisohexadecanoyl-sn-glycerol 3-phosphate (14-methyl-pentadecanoyl, iso-C16) | cytosol | 2.7.1.107 | 552396.3.peg.959 | -
IPDGK: isopentadecanoyl-Diacylglycerol kinase | 1,2-Diisopentadecanoyl-sn-glycerol + ATP → ADP + H+ + 1,2-diisopentadecanoyl-sn-glycerol 3-phosphate (13-methyl-tetradecanoyl, iso-C15) | cytosol | 2.7.1.107 | 552396.3.peg.959 | -
ITDGK: isotetradecanoyl-Diacylglycerol kinase | 1,2-Diisotetradecanoyl-sn-glycerol + ATP → ADP + H+ + 1,2-diisotetradecanoyl-sn-glycerol 3-phosphate (12-methyl-tridecanoyl, iso-C14) | cytosol | 2.7.1.107 | 552396.3.peg.959 | -
LPLIPAL1E120: Lysophospholipase L1 (2-acylglycerophosphoethanolamine, n-C12:0) | 1-Acyl-sn-glycero-3-phosphoethanolamine (n-C12:0) + H2O → laurate + sn-Glycero-3-phosphoethanolamine + H+ | cytosol | 3.1.1.5 | 552396.3.peg.1030 | -
LPLIPAL1E140: Lysophospholipase L1 (2-acylglycerophosphoethanolamine, n-C14:0) | 1-Acyl-sn-glycero-3-phosphoethanolamine (n-C14:0) + H2O → sn-Glycero-3-phosphoethanolamine + H+ + tetradecanoate (n-C14:0) | cytosol | 3.1.1.5 | 552396.3.peg.1030 | -
LPLIPAL1E141: Lysophospholipase L1 (2-acylglycerophosphoethanolamine, n-C14:1) | 1-Acyl-sn-glycero-3-phosphoethanolamine (n-C14:1) + H2O → sn-Glycero-3-phosphoethanolamine + H+ + tetradecenoate (n-C14:1) | cytosol | 3.1.1.5 | 552396.3.peg.1030 | -
LPLIPAL1E160: Lysophospholipase L1 (2-acylglycerophosphoethanolamine, n-C16:0) | 1-Acyl-sn-glycero-3-phosphoethanolamine (n-C16:0) + H2O → sn-Glycero-3-phosphoethanolamine + H+ + Hexadecanoate (n-C16:0) | cytosol | 3.1.1.5 | 552396.3.peg.1030 | -
LPLIPAL1E161: Lysophospholipase L1 (2-acylglycerophosphoethanolamine, n-C16:1) | 1-Acyl-sn-glycero-3-phosphoethanolamine (n-C16:1) + H2O → sn-Glycero-3-phosphoethanolamine + H+ + Hexadecenoate (n-C16:1) | cytosol | 3.1.1.5 | 552396.3.peg.1030 | -
LPLIPAL1E180: Lysophospholipase L1 (2-acylglycerophosphoethanolamine, n-C18:0) | 1-Acyl-sn-glycero-3-phosphoethanolamine (n-C18:0) + H2O → sn-Glycero-3-phosphoethanolamine + H+ + octadecanoate (n-C18:0) | cytosol | 3.1.1.5 | 552396.3.peg.1030 | -
LPLIPAL1E181: Lysophospholipase L1 (2-acylglycerophosphoethanolamine, n-C18:1) | 1-Acyl-sn-glycero-3-phosphoethanolamine (n-C18:1) + H2O → sn-Glycero-3-phosphoethanolamine + H+ + octadecenoate (n-C18:1) | cytosol | 3.1.1.5 | 552396.3.peg.1030 | -
LPLIPAL1G120: Lysophospholipase L1 (2-acylglycerophosphoglycerol, n-C12:0) | 1-Acyl-sn-glycero-3-phosphoglycerol (n-C12:0) + H2O → laurate + Glycerophosphoglycerol + H+ | cytosol | 3.1.1.5 | 552396.3.peg.1030 | -
LPLIPAL1G140: Lysophospholipase L1 (2-acylglycerophosphoglycerol, n-C14:0) | 1-Acyl-sn-glycero-3-phosphoglycerol (n-C14:0) + H2O → Glycerophosphoglycerol + H+ + tetradecanoate (n-C14:0) | cytosol | 3.1.1.5 | 552396.3.peg.1030 | -
LPLIPAL1G141: Lysophospholipase L1 (2-acylglycerophosphoglycerol, n-C14:1) | 1-Acyl-sn-glycero-3-phosphoglycerol (n-C14:1) + H2O → Glycerophosphoglycerol + H+ + tetradecenoate (n-C14:1) | cytosol | 3.1.1.5 | 552396.3.peg.1030 | -
LPLIPAL1G160: Lysophospholipase L1 (2-acylglycerophosphoglycerol, n-C16:0) | 1-Acyl-sn-glycero-3-phosphoglycerol (n-C16:0) + H2O → Glycerophosphoglycerol + H+ + Hexadecanoate (n-C16:0) | cytosol | 3.1.1.5 | 552396.3.peg.1030 | -
LPLIPAL1G161: Lysophospholipase L1 (2-acylglycerophosphoglycerol, n-C16:1) | 1-Acyl-sn-glycero-3-phosphoglycerol (n-C16:1) + H2O → Glycerophosphoglycerol + H+ + Hexadecenoate (n-C16:1) | cytosol | 3.1.1.5 | 552396.3.peg.1030 | -
LPLIPAL1G180: Lysophospholipase L1 (2-acylglycerophosphoglycerol, n-C18:0) | 1-Acyl-sn-glycero-3-phosphoglycerol (n-C18:0) + H2O → Glycerophosphoglycerol + H+ + octadecanoate (n-C18:0) | cytosol | 3.1.1.5 | 552396.3.peg.1030 | -
LPLIPAL1G181: Lysophospholipase L1 (2-acylglycerophosphoglycerol, n-C18:1) | 1-Acyl-sn-glycero-3-phosphoglycerol (n-C18:1) + H2O → Glycerophosphoglycerol + H+ + octadecenoate (n-C18:1) | cytosol | 3.1.1.5 | 552396.3.peg.1030 | -
LPLIPAL2A120: Lysophospholipase L2 (2-acylglycerophosphotidate, n-C12:0) | 2-dodecanoyl-sn-glycerol 3-phosphate + H2O → laurate + Glycerol 3-phosphate + 2 H+ | cytosol | 3.1.1.5 | 552396.3.peg.1030 | -
LPLIPAL2A140: Lysophospholipase L2 (2-acylglycerophosphotidate, n-C14:0) | 2-tetradecanoyl-sn-glycerol 3-phosphate + H2O → Glycerol 3-phosphate + 2 H+ + tetradecanoate (n-C14:0) | cytosol | 3.1.1.5 | 552396.3.peg.1030 | -
LPLIPAL2A141: Lysophospholipase L2 (2-acylglycerophosphotidate, n-C14:1) | 2-tetradec-7-enoyl-sn-glycerol 3-phosphate + H2O → Glycerol 3-phosphate + 2 H+ + tetradecenoate (n-C14:1) | cytosol | 3.1.1.5 | 552396.3.peg.1030 | -
LPLIPAL2A160: Lysophospholipase L2 (2-acylglycerophosphotidate, n-C16:0) | 2-hexadecanoyl-sn-glycerol 3-phosphate + H2O → Glycerol 3-phosphate + 2 H+ + Hexadecanoate (n-C16:0) | cytosol | 3.1.1.5 | 552396.3.peg.1030 | -
LPLIPAL2A161: Lysophospholipase L2 (2-acylglycerophosphotidate, n-C16:1) | 2-hexadec-9-enoyl-sn-glycerol 3-phosphate + H2O → Glycerol 3-phosphate + 2 H+ + Hexadecenoate (n-C16:1) | cytosol | 3.1.1.5 | 552396.3.peg.1030 | -
LPLIPAL2A180: Lysophospholipase L2 (2-acylglycerophosphotidate, n-C18:0) | 2-octadecanoyl-sn-glycerol 3-phosphate + H2O → Glycerol 3-phosphate + 2 H+ + octadecanoate (n-C18:0) | cytosol | 3.1.1.5 | 552396.3.peg.1030 | -
LPLIPAL2A181: Lysophospholipase L2 (2-acylglycerophosphotidate, n-C18:1) | 2-octadec-11-enoyl-sn-glycerol 3-phosphate + H2O → Glycerol 3-phosphate + 2 H+ + octadecenoate (n-C18:1) | cytosol | 3.1.1.5 | 552396.3.peg.1030 | -
LPLIPAL2E120: Lysophospholipase L2 (2-acylglycerophosphoethanolamine, n-C12:0) | 2-Acyl-sn-glycero-3-phosphoethanolamine (n-C12:0) + H2O → laurate + sn-Glycero-3-phosphoethanolamine + H+ | cytosol | 3.1.1.5 | 552396.3.peg.1030 | -
LPLIPAL2E140: Lysophospholipase L2 (2-acylglycerophosphoethanolamine, n-C14:0) | 2-Acyl-sn-glycero-3-phosphoethanolamine (n-C14:0) + H2O → sn-Glycero-3-phosphoethanolamine + H+ + tetradecanoate (n-C14:0) | cytosol | 3.1.1.5 | 552396.3.peg.1030 | -
LPLIPAL2E141: Lysophospholipase L2 (2-acylglycerophosphoethanolamine, n-C14:1) | 2-Acyl-sn-glycero-3-phosphoethanolamine (n-C14:1) + H2O → sn-Glycero-3-phosphoethanolamine + H+ + tetradecenoate (n-C14:1) | cytosol | 3.1.1.5 | 552396.3.peg.1030 | -
LPLIPAL2E160: Lysophospholipase L2 (2-acylglycerophosphoethanolamine, n-C16:0) | 2-Acyl-sn-glycero-3-phosphoethanolamine (n-C16:0) + H2O → sn-Glycero-3-phosphoethanolamine + H+ + Hexadecanoate (n-C16:0) | cytosol | 3.1.1.5 | 552396.3.peg.1030 | -
LPLIPAL2E161: Lysophospholipase L2 (2-acylglycerophosphoethanolamine, n-C16:1) | 2-Acyl-sn-glycero-3-phosphoethanolamine (n-C16:1) + H2O → sn-Glycero-3-phosphoethanolamine + H+ + Hexadecenoate (n-C16:1) | cytosol | 3.1.1.5 | 552396.3.peg.1030 | -
LPLIPAL2E180: Lysophospholipase L2 (2-acylglycerophosphoethanolamine, n-C18:0) | 2-Acyl-sn-glycero-3-phosphoethanolamine (n-C18:0) + H2O → sn-Glycero-3-phosphoethanolamine + H+ + octadecanoate (n-C18:0) | cytosol | 3.1.1.5 | 552396.3.peg.1030 | -
LPLIPAL2E181: Lysophospholipase L2 (2-acylglycerophosphoethanolamine, n-C18:1) | 2-Acyl-sn-glycero-3-phosphoethanolamine (n-C18:1) + H2O → sn-Glycero-3-phosphoethanolamine + H+ + octadecenoate (n-C18:1) | cytosol | 3.1.1.5 | 552396.3.peg.1030 | -
LPLIPAL2G120: Lysophospholipase L2 (2-acylglycerophosphoglycerol, n-C12:0) | 2-Acyl-sn-glycero-3-phosphoglycerol (n-C12:0) + H2O → laurate + Glycerophosphoglycerol + H+ | cytosol | 3.1.1.5 | 552396.3.peg.1030 | -
LPLIPAL2G140: Lysophospholipase L2 (2-acylglycerophosphoglycerol, n-C14:0) | 2-Acyl-sn-glycero-3-phosphoglycerol (n-C14:0) + H2O → Glycerophosphoglycerol + H+ + tetradecanoate (n-C14:0) | cytosol | 3.1.1.5 | 552396.3.peg.1030 | -
LPLIPAL2G141: Lysophospholipase L2 (2-acylglycerophosphoglycerol, n-C14:1) | 2-Acyl-sn-glycero-3-phosphoglycerol (n-C14:1) + H2O → Glycerophosphoglycerol + H+ + tetradecenoate (n-C14:1) | cytosol | 3.1.1.5 | 552396.3.peg.1030 | -
LPLIPAL2G160: Lysophospholipase L2 (2-acylglycerophosphoglycerol, n-C16:0) | 2-Acyl-sn-glycero-3-phosphoglycerol (n-C16:0) + H2O → Glycerophosphoglycerol + H+ + Hexadecanoate (n-C16:0) | cytosol | 3.1.1.5 | 552396.3.peg.1030 | -
LPLIPAL2G161: Lysophospholipase L2 (2-acylglycerophosphoglycerol, n-C16:1) | 2-Acyl-sn-glycero-3-phosphoglycerol (n-C16:1) + H2O → Glycerophosphoglycerol + H+ + Hexadecenoate (n-C16:1) | cytosol | 3.1.1.5 | 552396.3.peg.1030 | -
LPLIPAL2G180: Lysophospholipase L2 (2-acylglycerophosphoglycerol, n-C18:0) | 2-Acyl-sn-glycero-3-phosphoglycerol (n-C18:0) + H2O → Glycerophosphoglycerol + H+ + octadecanoate (n-C18:0) | cytosol | 3.1.1.5 | 552396.3.peg.1030 | -
LPLIPAL2G181: Lysophospholipase L2 (2-acylglycerophosphoglycerol, n-C18:1) | 2-Acyl-sn-glycero-3-phosphoglycerol (n-C18:1) + H2O → Glycerophosphoglycerol + H+ + octadecenoate (n-C18:1) | cytosol | 3.1.1.5 | 552396.3.peg.1030 | -